Terpenoid backbone biosynthesis - Nocardioides sp. JQ2195
KEGG pathway noca00900
Organism: Nocardioides sp. JQ2195 (Prokaryotes > Bacteria > Actinomycetota > Nocardioides)
The steps and any description are KEGG's general ones. This genome's genes are matched to them by orthology.
Only part of this genome's gene assignments is listed here.
Class: Metabolism > Metabolism of terpenoids and polyketides

[C10-C20 isoprenoid biosynthesis, bacteria (module M00364, complete in this genome)]
(1) Dimethylallyl diphosphate + Isopentenyl diphosphate => Geranyl diphosphate. Dimethylallyl diphosphate + Isopentenyl diphosphate <=> Diphosphate + Geranyl diphosphate (R01658, EC 2.5.1.1). Catalysed by geranylgeranyl diphosphate synthase, type I: ncot_06790.
(2) Geranyl diphosphate + Isopentenyl diphosphate => trans,trans-Farnesyl diphosphate. Geranyl diphosphate + Isopentenyl diphosphate <=> Diphosphate + trans,trans-Farnesyl diphosphate (R02003, EC 2.5.1.10). Catalysed by geranylgeranyl diphosphate synthase, type I: ncot_06790.
(3) trans,trans-Farnesyl diphosphate + Isopentenyl diphosphate => Geranylgeranyl diphosphate. trans,trans-Farnesyl diphosphate + Isopentenyl diphosphate <=> Diphosphate + Geranylgeranyl diphosphate (R02061, EC 2.5.1.29). Catalysed by geranylgeranyl diphosphate synthase, type I: ncot_06790.

[C5 isoprenoid biosynthesis, non-mevalonate pathway (module M00096, partly present)]
(1) D-Glyceraldehyde 3-phosphate + Pyruvate <=> 1-Deoxy-D-xylulose 5-phosphate. Pyruvate + D-Glyceraldehyde 3-phosphate <=> 1-Deoxy-D-xylulose 5-phosphate + CO2 (R05636, EC 2.2.1.7). Catalysed by 1-deoxy-D-xylulose-5-phosphate synthase: ncot_08235.
(2) 1-Deoxy-D-xylulose 5-phosphate => 2-C-Methyl-D-erythritol 4-phosphate. 2-C-Methyl-D-erythritol 4-phosphate + NADP+ <=> 1-Deoxy-D-xylulose 5-phosphate + NADPH + H+ (R05688, EC 1.1.1.267). Catalysed by 1-deoxy-D-xylulose-5-phosphate reductoisomerase: ncot_06245.
(3) 2-C-Methyl-D-erythritol 4-phosphate => 4-(Cytidine 5'-diphospho)-2-C-methyl-D-erythritol. Reaction R05633.
(4) 4-(Cytidine 5'-diphospho)-2-C-methyl-D-erythritol => 2-Phospho-4-(cytidine 5'-diphospho)-2-C-methyl-D-erythritol. 4-(Cytidine 5'-diphospho)-2-C-methyl-D-erythritol + ATP <=> 2-Phospho-4-(cytidine 5'-diphospho)-2-C-methyl-D-erythritol + ADP (R05634, EC 2.7.1.148). Catalysed by 4-diphosphocytidyl-2-C-methyl-D-erythritol kinase: ncot_16400.
(5) 2-Phospho-4-(cytidine 5'-diphospho)-2-C-methyl-D-erythritol => 2-C-Methyl-D-erythritol 2,4-cyclodiphosphate. 2-Phospho-4-(cytidine 5'-diphospho)-2-C-methyl-D-erythritol <=> 2-C-Methyl-D-erythritol 2,4-cyclodiphosphate + CMP (R05637, EC 4.6.1.12). Catalysed by 2-C-methyl-D-erythritol 2,4-cyclodiphosphate synthase: ncot_02965.
(6) 2-C-Methyl-D-erythritol 2,4-cyclodiphosphate => 1-Hydroxy-2-methyl-2-butenyl 4-diphosphate. 2-C-Methyl-D-erythritol 2,4-cyclodiphosphate + 2 Reduced ferredoxin <=> 1-Hydroxy-2-methyl-2-butenyl 4-diphosphate + H2O + 2 Oxidized ferredoxin (R08689, EC 1.17.7.1). Catalysed by (E)-4-hydroxy-3-methylbut-2-enyl-diphosphate synthase: ispG (ncot_06260). Alternatively: 1-Hydroxy-2-methyl-2-butenyl 4-diphosphate + H2O + Oxidized flavodoxin <=> 2-C-Methyl-D-erythritol 2,4-cyclodiphosphate + Reduced flavodoxin (R10859, EC 1.17.7.3). Catalysed by (E)-4-hydroxy-3-methylbut-2-enyl-diphosphate synthase: ispG.
(7) 1-Hydroxy-2-methyl-2-butenyl 4-diphosphate => Isopentenyl diphosphate. 1-Hydroxy-2-methyl-2-butenyl 4-diphosphate + 2 Reduced ferredoxin + 2 H+ <=> Isopentenyl diphosphate + 2 Oxidized ferredoxin + H2O (R05884, EC 1.17.7.4). Catalysed by 4-hydroxy-3-methylbut-2-en-1-yl diphosphate reductase: ncot_14790.
(8) Isopentenyl diphosphate <=> Dimethylallyl diphosphate (R01123, EC 5.3.3.2). Catalysed by isopentenyl-diphosphate Delta-isomerase: idi (ncot_11625).

[Further reactions]
  (S)-3-Hydroxy-3-methylglutaryl-CoA <=> (R)-Mevalonate. (R)-Mevalonate + CoA + 2 NAD+ <=> (S)-3-Hydroxy-3-methylglutaryl-CoA + 2 NADH + 2 H+ (R02081, EC 1.1.1.88). Catalysed by hydroxymethylglutaryl-CoA reductase: ncot_16120.
  Geranyl diphosphate + Isopentenyl diphosphate => 2-cis,6-trans-Farnesyl diphosphate. Geranyl diphosphate + Isopentenyl diphosphate <=> 2-cis,6-trans-Farnesyl diphosphate + Diphosphate (R08528, EC 2.5.1.68). Catalysed by short-chain Z-isoprenyl diphosphate synthase: ncot_15100.
  1-Hydroxy-2-methyl-2-butenyl 4-diphosphate => Dimethylallyl diphosphate. Dimethylallyl diphosphate + 2 Oxidized ferredoxin + H2O <=> 1-Hydroxy-2-methyl-2-butenyl 4-diphosphate + 2 Reduced ferredoxin + 2 H+ (R08210, EC 1.17.7.4). Catalysed by 4-hydroxy-3-methylbut-2-en-1-yl diphosphate reductase: ncot_14790.
  trans,trans-Farnesyl diphosphate => di-trans,poly-cis-Undecaprenyl diphosphate. trans,trans-Farnesyl diphosphate + 8 Isopentenyl diphosphate <=> di-trans,poly-cis-Undecaprenyl diphosphate + 8 Diphosphate (R06447, EC 2.5.1.31). Catalysed by undecaprenyl diphosphate synthase: ncot_12535.

[Modules complete in this genome]
  C10-C20 isoprenoid biosynthesis, bacteria (M00364)
  C10-C20 isoprenoid biosynthesis, archaea (M00365)
